# Degradation of flavonoids - Cupriavidus sp. USMAA2-4
KEGG pathway cuu00946
Organism: Cupriavidus sp. USMAA2-4 (Prokaryotes > Bacteria > Betaproteobacteria > Cupriavidus)
Derived from the reference map by orthology, which does not show that the pathway is active here.
Class: Metabolism > Biosynthesis of other secondary metabolites

Flavonoids are polyphenolic compounds with the C6-C3-C6 skeleton structure. Natural flavonoids, including their O-glycoside and C-glycoside forms, are synthesized as plant secondary metabolites and thus ubiquitously found in foods of plant origin. Because of the potential health benefits of dietary flavonoids, there has been much interest in characterizing the involvement of gut microbiome and identifying key metabolites and their interactions. For example, equol metabolized from soy products is known to have estrogenic activity.

Reactions:
Daidzin => Daidzein. Daidzin + H2O <=> Daidzein + beta-D-Glucose (R13051, EC 3.2.1.21). Catalysed by beta-glucosidase: BKK79_24130, BKK79_24390.
Genistin => Genistein. Genistin + H2O <=> Genistein + beta-D-Glucose (R13052, EC 3.2.1.21). Catalysed by beta-glucosidase: BKK79_24130, BKK79_24390.
Isoquercitrin => Quercetin. Isoquercitrin + H2O <=> Quercetin + beta-D-Glucose (R13065, EC 3.2.1.21). Catalysed by beta-glucosidase: BKK79_24130, BKK79_24390.
Naringenin 7-O-beta-D-glucoside => Naringenin. Naringenin 7-O-beta-D-glucoside + H2O <=> Naringenin + beta-D-Glucose (R13081, EC 3.2.1.21). Catalysed by beta-glucosidase: BKK79_24130, BKK79_24390.
